One subsystem of AGORA2 Staphylococcus epidermidis NIH04003, a genome-scale metabolic model of Staphylococcus epidermidis NIH04003, version 2.01: 3 reactions and 3 genes.

- 6,7-dihydrobiopterin + H+ + NADH -> NAD+ + 5,6,7,8-tetrahydrobiopterin in the cytosol. 6, 7-Dihydropteridine Reductase (EC 1.5.1.34), encoded by HMPREF1387_RS04605 or HMPREF1387_RS04130.
- GTP + H2O -> 7,8-dihydroneopterin 3-triphosphate(4-) + Formate + H+ in the cytosol. GTP Cyclohydrolase I (EC 3.5.4.16), encoded by 1155132.3.56_2.peg.
- 6,7-dihydrobiopterin + H+ + NADPH -> NADP+ + 5,6,7,8-tetrahydrobiopterin in the cytosol. NADPH:6, 7-Dihydropteridine Oxidoreductase Ec:1.5.1.34, encoded by HMPREF1387_RS04130 or HMPREF1387_RS04605.

Genes: HMPREF1387_RS04605, HMPREF1387_RS04130, 1155132.3.56_2.peg

Subsystem: Tetrahydrobiopterin metabolism